ATP-driven transport in Leishmania major strain Friedlin
Subsystem of Published model iAC560, a genome-scale metabolic model of Leishmania major strain Friedlin. It holds 2 reactions and 10 genes.
The model file names no subsystems; reactions are grouped by the subsystem or pathway that their identifiers have in BiGG, VMH, KEGG or MetaCyc, so a group may be only a fragment of its pathway.

reaction | equation | compartment | EC | gene rule | PMID
L-tryptophan transport via ABC system | ATP [cytosol] + H2O [cytosol] + L Tryptophan [extracellular_space] → ADP [cytosol] + H [cytosol] + Phosphate [cytosol] + L Tryptophan [cytosol] | several | - | LmjF36.0420 or LmjF27.1580 or LmjF31.1800 or LmjF35.5360 or LmjF31.1790 or LmjF31.1820 or LmjF27.0680 or LmjF36.6830 or LmjF33.1420 or LmjF35.5350 | -
L-tyrosine transport via ABC system | ATP [cytosol] + H2O [cytosol] + L Tyrosine [extracellular_space] → ADP [cytosol] + H [cytosol] + Phosphate [cytosol] + L Tyrosine [cytosol] | several | - | LmjF36.0420 or LmjF27.1580 or LmjF31.1800 or LmjF35.5360 or LmjF31.1790 or LmjF31.1820 or LmjF27.0680 or LmjF36.6830 or LmjF33.1420 or LmjF35.5350 | -

Genes: LmjF36.0420, LmjF27.1580, LmjF31.1800, LmjF35.5360, LmjF31.1790, LmjF31.1820, LmjF27.0680, LmjF36.6830, LmjF33.1420, LmjF35.5350